Nicotinate and nicotinamide metabolism in Gardnerella vaginalis
Subsystem of 2702.473 (emmamglass/bacterialvaginosis_interactions), a genome-scale metabolic model of Gardnerella vaginalis. It holds 12 reactions and 12 genes.
The model file names no subsystems; reactions are grouped by the subsystem or pathway that their identifiers have in BiGG, VMH, KEGG or MetaCyc, so a group may be only a fragment of its pathway.
Gene identifiers with a prefix, such as gva:HMPREF0424_0680, appear to be sequence matches in KEGG and can belong to other species.

1. Rxnbwi-19.X, EC 2.7.1.23
   ATP + NAD <-> NADP + ADP + H+  (cytosol)
   Genes: gva:HMPREF0424_0680

2. NAD diphosphatase, EC 3.6.1.22, 3.6.1.9
   H2O + NAD -> Nicotinamide ribonucleotide + AMP + 2 H+  (cytosol)
   Genes: poc:NCTC13071_01717

3. Atp:Nicotinamide-Nucleotide Adenylyltransferase, Nucleus, EC 2.7.7.1, 2.7.7.18
   ATP + Nicotinamide ribonucleotide <-> NAD + PPi  (cytosol)
   Genes: gva:HMPREF0424_1016

4. Nicotinamide-D-ribonucleotide amidohydrolase, EC 3.5.1.42
   H2O + Nicotinamide ribonucleotide <-> NH3 + Nicotinate ribonucleotide  (cytosol)
   Genes: gva:HMPREF0424_1022

5. Nicotinate Phosphoribosyltransferase, EC 2.4.2.11
   Nicotinate ribonucleotide + PPi <-> PRPP + Niacin  (cytosol)
   Genes: gva:HMPREF0424_0330 or aaxa:NCTC10138_01451

6. Nicotinamidase, EC 3.5.1.19, 3.5.1.4
   H2O + Nicotinamide <-> NH3 + Niacin  (cytosol)
   Genes: svi:Svir_29250 or tep:TepRe1_1603

7. Deamino-NAD+ nucleotidohydrolase, EC 3.6.1.22, 3.6.1.9
   Deamido-NAD + H2O <-> AMP + 2 H+ + Nicotinate ribonucleotide  (cytosol)
   Genes: poc:NCTC13071_01717

8. Atp:Nicotinamide-Nucleotide Adenylyltransferase, Nucleus, EC 2.7.7.1, 2.7.7.18
   ATP + Nicotinate ribonucleotide -> PPi + Deamido-NAD  (cytosol)
   Genes: gva:HMPREF0424_1016

9. Nad(+) Synthase (Glutamine-Hydrolysing), EC 6.3.5.1
   H2O + ATP + L-Glutamine + Deamido-NAD -> NAD + PPi + AMP + L-Glutamate + 2 H+  (cytosol)
   Genes: gva:HMPREF0424_0887

10. Nicotinate D-ribonucleotide phosphohydrolase, EC 3.1.3.5
   H2O + Nicotinate ribonucleotide -> Nicotinate D-ribonucleoside + Phosphate  (cytosol)
   Genes: bana:BARAN1_0251

11. Nicotinamide ribonucleotide phosphohydrolase, EC 3.1.3.5
   H2O + Nicotinamide ribonucleotide <-> Phosphate + N-Ribosylnicotinamide  (cytosol)
   Genes: bana:BARAN1_0251

12. N-ribosylnicotinamide ribohydrolase, EC 3.2.2.-, 3.2.2.1
   N-Ribosylnicotinamide + H2O -> Nicotinamide + beta-D-Ribofuranose + H+  (cytosol)
   Genes: gva:HMPREF0424_0577 or gvg:HMPREF0421_21146